combinedModel (diCenzo-Lab/011_2023_Soybean_FBA): Reactions with no subsystem (part 4 of 10)
Organism: an organism or community that the file does not name
1476 reactions and 5198 genes.

374. Root R LEUCINE--TRNA-LIGASE-RXN c
   Root_MNXM140 + Root_MNXM1 + Root_MNXM3 + Root_MNXM90880 -> Root_MNXM11 + Root_MNXM14 + Root_MNXM8390  (cytosol)
   Genes: Root_GN7V-41877 or Root_GN7V-42788 or Root_GN7V-50485 or Root_GN7V-62679

375. Root R LYSINE--TRNA-LIGASE-RXN c
   Root_MNXM1 + Root_MNXM3 + Root_MNXM78 + Root_MNXM90881 -> Root_MNXM11 + Root_MNXM14 + Root_MNXM164671  (cytosol)
   Genes: Root_GN7V-65711 or Root_GN7V-42798 or Root_GN7V-48695 or Root_GN7V-49581 or Root_GN7V-52649 or Root_GN7V-54343 or Root_GN7V-57604

376. Root R MANNOSE-6-PHOSPHATE-6-REDUCTASE-RXN c
   Root_MNXM1 + Root_MNXM6 + Root_MNXM90447 -> Root_MNXM5 + Root_MNXM90126  (cytosol)
   Genes: Root_GN7V-40862

377. Root R METHYLENETHFDEHYDROG-NADP-RXN c
   Root_MNXM183 + Root_MNXM5 -> Root_MNXM511 + Root_MNXM6  (cytosol)
   Genes: Root_GN7V-54231 or Root_GN7V-63140 or Root_GN7V-48615 or Root_GN7V-54620 or Root_GN7V-60292 or Root_GN7V-53465 or Root_GN7V-47234 or Root_GN7V-53150

378. Root R METHENYLTHFCYCLOHYDRO-RXN c
   Root_MNXM2 + Root_MNXM511 -> Root_MNXM1 + Root_MNXM237  (cytosol)
   Genes: Root_GN7V-63140 or Root_GN7V-60292 or Root_GN7V-54620 or Root_GN7V-54231 or Root_GN7V-53465 or Root_GN7V-53150 or Root_GN7V-48615 or Root_GN7V-47234 or Root_GN7V-47234 or Root_GN7V-48615 or Root_GN7V-53150 or Root_GN7V-53465 or Root_GN7V-54231 or Root_GN7V-54620 or Root_GN7V-60292 or Root_GN7V-63140

379. Root R N-CARBAMOYLPUTRESCINE-AMIDASE-RXN c
   Root_MNXM1243 + 2 Root_MNXM1 + Root_MNXM2 -> Root_MNXM118 + Root_MNXM13 + Root_MNXM15  (cytosol)
   Genes: Root_GN7V-55919 or Root_GN7V-60749 or Root_GN7V-63735

380. Root R PUTRESCINE-OXIDASE-RXN c
   Root_MNXM118 + Root_MNXM2 + Root_MNXM4 -> Root_MNXM15 + Root_MNXM22 + Root_MNXM422  (cytosol)
   Genes: Root_GN7V-52332 or Root_GN7V-46177 or Root_GN7V-54873

381. Root R GMP-SYN-NH3-RXN c
   Root_MNXM15 + Root_MNXM298 + Root_MNXM3 -> Root_MNXM113 + Root_MNXM11 + Root_MNXM14 + 2 Root_MNXM1  (cytosol)

382. Root R GUANYL-KIN-RXN c
   Root_MNXM113 + Root_MNXM3 -> Root_MNXM30 + Root_MNXM7  (cytosol)
   Genes: Root_GN7V-66692 or Root_GN7V-40631 or Root_GN7V-50096 or Root_GN7V-50294 or Root_GN7V-50818 or Root_GN7V-56129 or Root_GN7V-56831

383. Root R GDPKIN-RXN c
   Root_MNXM30 + Root_MNXM3 <-> Root_MNXM51 + Root_MNXM7  (cytosol)
   Genes: Root_GN7V-52215 or Root_GN7V-56959

384. Root R 4.1.1.32-RXN c
   Root_MNXM46 + Root_MNXM51 -> Root_MNXM13 + Root_MNXM30 + Root_MNXM73  (cytosol)
   Genes: Root_GN7V-63099 or Root_GN7V-44934 or Root_GN7V-44890 or Root_GN7V-58263 or Root_GN7V-53393 or Root_GN7V-66714

385. Root R GDPREDUCT-RXN c
   Root_MNXM30 + Root_MNXM96993 -> Root_MNXM148 + Root_MNXM2 + Root_MNXM436  (cytosol)

386. Root R RXN-9944 c
   Root_MNXM148 + 2 Root_MNXM169 + 2 Root_MNXM1 -> 2 Root_MNXM178 + Root_MNXM96993  (cytosol)
   Genes: Root_GN7V-66867 or Root_GN7V-67232 or Root_GN7V-52955 or Root_GN7V-60871

387. Root R RXN-12878 c
   2 Root_MNXM178 + Root_MNXM2 + Root_MNXM89557 -> Root_MNXM15 + 2 Root_MNXM169 + 2 Root_MNXM1 + Root_MNXM20  (cytosol)
   Genes: Root_GN7V-61857 or Root_GN7V-43205

388. Root R RXN-14325 c
   Root_MNXM121 + Root_MNXM15 + Root_MNXM3 -> 2 Root_MNXM1 + Root_MNXM63 + Root_MNXM7 + Root_MNXM9  (cytosol)

389. Root R ORNDECARBOX-RXN c
   Root_MNXM1 + Root_MNXM89689 -> Root_MNXM118 + Root_MNXM13  (cytosol)
   Genes: Root_GN7V-54723 or Root_GN7V-64072

390. Root R SPERMIDINESYN-RXN c
   Root_MNXM118 + Root_MNXM321 -> Root_MNXM124 + Root_MNXM150 + Root_MNXM1  (cytosol)
   Genes: Root_GN7V-65308 or Root_GN7V-65683 or Root_GN7V-41413 or Root_GN7V-42307 or Root_GN7V-42559 or Root_GN7V-44195 or Root_GN7V-48090 or Root_GN7V-48134 or Root_GN7V-49302 or Root_GN7V-51363 or Root_GN7V-52730 or Root_GN7V-53492 or Root_GN7V-56283 or Root_GN7V-57492 or Root_GN7V-58551 or Root_GN7V-62656

391. Root R RXN-12089 c
   Root_MNXM124 + Root_MNXM2 + Root_MNXM4 -> Root_MNXM118 + Root_MNXM22 + Root_MNXM493  (cytosol)
   Genes: Root_GN7V-57491 or Root_GN7V-57836 or Root_GN7V-59157 or Root_GN7V-56338 or Root_GN7V-44932 or Root_GN7V-43756 or Root_GN7V-49764 or Root_GN7V-60976 or Root_GN7V-60836 or Root_GN7V-47911 or Root_GN7V-53484 or Root_GN7V-41254 or Root_GN7V-53025 or Root_GN7V-40510 or Root_GN7V-58466 or Root_GN7V-46016 or Root_GN7V-62231 or Root_GN7V-59659 or Root_GN7V-48571 or Root_GN7V-60367 or Root_GN7V-59372 or Root_GN7V-64417

392. Root R RXN-12332 c
   Root_MNXM2 + Root_MNXM493 + Root_MNXM8 -> Root_MNXM10 + Root_MNXM144 + 2 Root_MNXM1  (cytosol)
   Genes: Root_GN7V-50376 or Root_GN7V-48797

393. Root R P-PANTOCYSDECARB-RXN c
   Root_MNXM1 + Root_MNXM483 -> Root_MNXM13 + Root_MNXM373  (cytosol)
   Genes: Root_GN7V-49661 or Root_GN7V-49902 or Root_GN7V-51495 or Root_GN7V-52287 or Root_GN7V-53775 or Root_GN7V-54281 or Root_GN7V-57339 or Root_GN7V-58019 or Root_GN7V-63122

394. Root R PANTEPADENYLYLTRAN-RXN c
   Root_MNXM1 + Root_MNXM373 + Root_MNXM3 -> Root_MNXM11 + Root_MNXM481  (cytosol)
   Genes: Root_GN7V-40612 or Root_GN7V-48889

395. Root R DEPHOSPHOCOAKIN-RXN c
   Root_MNXM3 + Root_MNXM481 -> Root_MNXM12 + Root_MNXM1 + Root_MNXM7  (cytosol)
   Genes: Root_GN7V-64202 or Root_GN7V-46465 or Root_GN7V-59842

396. Root R 6.2.1.34-RXN c
   Root_MNXM12 + Root_MNXM3 + Root_MNXM573 -> Root_MNXM11 + Root_MNXM14 + Root_MNXM406  (cytosol)
   Genes: Root_GN7V-64294 or Root_GN7V-64041 or Root_GN7V-55874 or Root_GN7V-56289 or Root_GN7V-44532 or Root_GN7V-62463 or Root_GN7V-42736 or Root_GN7V-47330

397. Root R RXN-1106 c
   Root_MNXM1 + Root_MNXM406 + Root_MNXM6 -> Root_MNXM12 + Root_MNXM5 + Root_MNXM858  (cytosol)
   Genes: Root_GN7V-64188

398. Root R ACETYL-COA-ACETYLTRANSFER-RXN c
   2 Root_MNXM21 <-> Root_MNXM12 + Root_MNXM133  (cytosol)
   Genes: Root_GN7V-51440 or Root_GN7V-48250 or Root_GN7V-47291 or Root_GN7V-40728

399. Root R ATP-CITRATE-PRO-S--LYASE-RXN c
   Root_MNXM12 + Root_MNXM131 + Root_MNXM3 -> Root_MNXM21 + Root_MNXM46 + Root_MNXM7 + Root_MNXM9  (cytosol)
   Genes: Root_GN7V-40936 or Root_GN7V-45274 or Root_GN7V-48631 or Root_GN7V-53058 or Root_GN7V-53768 or Root_GN7V-57385 or Root_GN7V-58292 or Root_GN7V-59896 or Root_GN7V-60578 or Root_GN7V-62431 or Root_GN7V-63846

400. Root R HYDROXYMETHYLGLUTARYL-COA-SYNTHASE-RXN c
   Root_MNXM133 + Root_MNXM21 + Root_MNXM2 -> Root_MNXM12 + Root_MNXM197 + Root_MNXM1  (cytosol)
   Genes: Root_GN7V-65369 or Root_GN7V-40939 or Root_GN7V-46547 or Root_GN7V-52676 or Root_GN7V-54948 or Root_GN7V-55225 or Root_GN7V-55817

401. Root R RXN-12359 c
   Root_MNXM12 + Root_MNXM3 + Root_MNXM477 -> Root_MNXM11 + Root_MNXM14 + Root_MNXM40  (cytosol)

402. Root R RXN-4703 c
   Root_MNXM2641 + Root_MNXM40 -> Root_MNXM12 + Root_MNXM3550  (cytosol)
   Genes: Root_GN7V-64511 or Root_GN7V-52132 or Root_GN7V-45443 or Root_GN7V-57374 or Root_GN7V-50962 or Root_GN7V-50766 or Root_GN7V-62573 or Root_GN7V-56563 or Root_GN7V-50484 or Root_GN7V-55367 or Root_GN7V-42965 or Root_GN7V-41986 or Root_GN7V-60524 or Root_GN7V-59261

403. Root R RXN-2621 c
   Root_MNXM12 + Root_MNXM4499 -> Root_MNXM443 + Root_MNXM602  (cytosol)
   Genes: Root_GN7V-50252 or Root_GN7V-49506 or Root_GN7V-42143 or Root_GN7V-65689 or Root_GN7V-67106

404. Root R 2.3.1.133-RXN c
   Root_MNXM264 + Root_MNXM602 -> Root_MNXM12 + Root_MNXM2787  (cytosol)
   Genes: Root_GN7V-58092 or Root_GN7V-57698 or Root_GN7V-55372 or Root_GN7V-50370 or Root_GN7V-43990 or Root_GN7V-64351 or Root_GN7V-61876 or Root_GN7V-49808 or Root_GN7V-56075 or Root_GN7V-55278 or Root_GN7V-60590 or Root_GN7V-42848 or Root_GN7V-44519 or Root_GN7V-53575 or Root_GN7V-41728 or Root_GN7V-41140 or Root_GN7V-52180 or Root_GN7V-63044 or Root_GN7V-44942 or Root_GN7V-56656 or Root_GN7V-52217 or Root_GN7V-44461 or Root_GN7V-56294 or Root_GN7V-43907 or Root_GN7V-55858 or Root_GN7V-49708 or Root_GN7V-43366 or Root_GN7V-42892 or Root_GN7V-54892 or Root_GN7V-63725 or Root_GN7V-41725 or Root_GN7V-47742 or Root_GN7V-59236 or Root_GN7V-61678 or Root_GN7V-40812 or Root_GN7V-40809 or Root_GN7V-52789 or Root_GN7V-52687 or Root_GN7V-52645 or Root_GN7V-64695 or Root_GN7V-65136 or Root_GN7V-65910

405. Root R RXN-9623 c
   Root_MNXM108 + Root_MNXM12 + Root_MNXM3 -> Root_MNXM11 + Root_MNXM14 + Root_MNXM88  (cytosol)
   Genes: Root_GN7V-51331 or Root_GN7V-48028 or Root_GN7V-52688 or Root_GN7V-58343 or Root_GN7V-57995 or Root_GN7V-45792 or Root_GN7V-61015 or Root_GN7V-61007 or Root_GN7V-63308 or Root_GN7V-45248 or Root_GN7V-40555 or Root_GN7V-62471 or Root_GN7V-57004 or Root_GN7V-61622 or Root_GN7V-43315 or Root_GN7V-61192 or Root_GN7V-48963 or Root_GN7V-54956 or Root_GN7V-60843 or Root_GN7V-47917 or Root_GN7V-46633 or Root_GN7V-44901 or Root_GN7V-61534 or Root_GN7V-64806

406. Root R PALMITOYL-COA-HYDROLASE-RXN c
   Root_MNXM2 + Root_MNXM88 -> Root_MNXM108 + Root_MNXM12 + Root_MNXM1  (cytosol)
   Genes: Root_GN7V-48260 or Root_GN7V-41313 or Root_GN7V-57436 or Root_GN7V-50073 or Root_GN7V-42376 or Root_GN7V-43006 or Root_GN7V-57552 or Root_GN7V-52860 or Root_GN7V-49212 or Root_GN7V-41437 or Root_GN7V-64961 or Root_GN7V-65754 or Root_GN7V-66073 or Root_GN7V-67245

407. Root R RXN-9673 c
   Root_MNXM12 + Root_MNXM293 + Root_MNXM3 -> Root_MNXM11 + Root_MNXM14 + Root_MNXM638  (cytosol)
   Genes: Root_GN7V-51331 or Root_GN7V-48028 or Root_GN7V-52688 or Root_GN7V-58343 or Root_GN7V-57995 or Root_GN7V-45792 or Root_GN7V-61015 or Root_GN7V-61007 or Root_GN7V-63308 or Root_GN7V-45248 or Root_GN7V-40555 or Root_GN7V-62471 or Root_GN7V-57004 or Root_GN7V-61622 or Root_GN7V-43315 or Root_GN7V-61192 or Root_GN7V-48963 or Root_GN7V-54956 or Root_GN7V-54676 or Root_GN7V-60843 or Root_GN7V-47917 or Root_GN7V-52733 or Root_GN7V-46633 or Root_GN7V-44901 or Root_GN7V-61534 or Root_GN7V-40702 or Root_GN7V-64806

408. Root R LINOLEOYL-RXN c
   Root_MNXM2 + Root_MNXM638 -> Root_MNXM12 + Root_MNXM1 + Root_MNXM293  (cytosol)
   Genes: Root_GN7V-55786 or Root_GN7V-44109

409. Root R PEPDEPHOS-RXN c
   Root_MNXM1 + Root_MNXM73 + Root_MNXM7 -> Root_MNXM23 + Root_MNXM3  (cytosol)
   Genes: Root_GN7V-61371 or Root_GN7V-45782 or Root_GN7V-57101 or Root_GN7V-60279 or Root_GN7V-62821 or Root_GN7V-56812 or Root_GN7V-44387 or Root_GN7V-55915 or Root_GN7V-61721 or Root_GN7V-49766 or Root_GN7V-59270 or Root_GN7V-43480 or Root_GN7V-49119 or Root_GN7V-61073 or Root_GN7V-53913 or Root_GN7V-48333 or Root_GN7V-42312 or Root_GN7V-60240 or Root_GN7V-54240 or Root_GN7V-53932 or Root_GN7V-44234 or Root_GN7V-47703 or Root_GN7V-59698 or Root_GN7V-47290 or Root_GN7V-62456 or Root_GN7V-41536 or Root_GN7V-53109 or Root_GN7V-52693 or Root_GN7V-46462 or Root_GN7V-66392 or Root_GN7V-66640

410. Root R RXN3O-4157 c
   Root_MNXM23 + Root_MNXM76 <-> Root_MNXM153 + Root_MNXM32  (cytosol)
   Genes: Root_GN7V-64082 or Root_GN7V-42853

411. Root R 4-HYDROXYPHENYLPYRUVATE-DIOXYGENASE-RXN c
   Root_MNXM153 + Root_MNXM4 -> Root_MNXM13 + Root_MNXM345  (cytosol)
   Genes: Root_GN7V-61509 or Root_GN7V-55830 or Root_GN7V-52868

412. Root R HOMOGENTISATE-12-DIOXYGENASE-RXN c
   Root_MNXM345 + Root_MNXM4 -> Root_MNXM1 + Root_MNXM691  (cytosol)
   Genes: Root_GN7V-43143 or Root_GN7V-43157 or Root_GN7V-62221

413. Root R PHENYLALANINE--TRNA-LIGASE-RXN c
   Root_MNXM1 + Root_MNXM3 + Root_MNXM90753 + Root_MNXM97 -> Root_MNXM11 + Root_MNXM14 + Root_MNXM162944  (cytosol)
   Genes: Root_GN7V-44048 or Root_GN7V-49842 or Root_GN7V-52330 or Root_GN7V-53020 or Root_GN7V-53098 or Root_GN7V-53805 or Root_GN7V-60526 or Root_GN7V-61170 or Root_GN7V-63865

414. Root R PROLINE-MULTI c
   Root_MNXM1 + Root_MNXM3 + Root_MNXM6 + Root_MNXM89557 -> Root_MNXM245 + Root_MNXM5 + Root_MNXM7 + Root_MNXM9  (cytosol)

415. Root R SPONTPRO-RXN c
   Root_MNXM1617 + Root_MNXM1 + Root_MNXM2 <-> Root_MNXM245  (cytosol)

416. Root R RXN-9951 c
   Root_MNXM162 + Root_MNXM5 -> Root_MNXM1289 + Root_MNXM1 + Root_MNXM6  (cytosol)
   Genes: Root_GN7V-41191 or Root_GN7V-41964 or Root_GN7V-49349 or Root_GN7V-50896 or Root_GN7V-54368 or Root_GN7V-59138

417. Root R RXN-8642 c
   Root_MNXM1289 + Root_MNXM1 -> Root_MNXM13 + Root_MNXM20  (cytosol)
   Genes: Root_GN7V-41191 or Root_GN7V-41964 or Root_GN7V-49349 or Root_GN7V-50896 or Root_GN7V-54368 or Root_GN7V-59138

418. Root R 2-AMINOADIPATE-AMINOTRANSFERASE-RXN c
   Root_MNXM20 + Root_MNXM268 -> Root_MNXM263 + Root_MNXM89557  (cytosol)

419. TRS_GLT
   0.25 Leave_MNXM3 + 0.25 Root_MNXM3 + Root_MNXM89557 -> 0.25 Leave_MNXM1 + 0.25 Leave_MNXM7 + Leave_MNXM89557 + 0.25 Leave_MNXM9 + 0.25 Root_MNXM1 + 0.25 Root_MNXM7 + 0.25 Root_MNXM9  (cytosol)

420. Root R PYRROLINECARBREDUCT-RXN-NADP c
   Root_MNXM1617 + 2 Root_MNXM1 + Root_MNXM6 -> Root_MNXM114 + Root_MNXM5  (cytosol)
   Genes: Root_GN7V-47126 or Root_GN7V-56268

421. TRN_PRO
   0.25 Nodule_MNXM3 + Root_MNXM114 + 0.25 Root_MNXM3 -> Nodule_MNXM114 + 0.25 Nodule_MNXM1 + 0.25 Nodule_MNXM7 + 0.25 Nodule_MNXM9 + 0.25 Root_MNXM1 + 0.25 Root_MNXM7 + 0.25 Root_MNXM9  (cytosol)

422. Nodule R GLUTATHIONE-REDUCT-NADPH-RXN c
   Nodule_MNXM151 + Nodule_MNXM1 + Nodule_MNXM6 -> 2 Nodule_MNXM57 + Nodule_MNXM5  (cytosol)
   Genes: Nodule_GN7V-65802

423. Nodule R GLUTATHIONE-PEROXIDASE-RXN c
   Nodule_MNXM22 + 2 Nodule_MNXM57 -> Nodule_MNXM151 + 2 Nodule_MNXM2  (cytosol)
   Genes: Nodule_GN7V-53296

424. Nodule R 2PGADEHYDRAT-RXN c
   Nodule_MNXM275 <-> Nodule_MNXM2 + Nodule_MNXM73  (cytosol)
   Genes: Nodule_GN7V-49637

425. Nodule R 6PGLUCONOLACT-RXN c
   Nodule_MNXM2 + Nodule_MNXM429 -> Nodule_MNXM1 + Nodule_MNXM325  (cytosol)
   Genes: Nodule_GN7V-53560

426. Nodule R RXN-8642 c
   Nodule_MNXM1289 + Nodule_MNXM1 -> Nodule_MNXM13 + Nodule_MNXM20  (cytosol)
   Genes: Nodule_GN7V-41964

427. Nodule R ISOCITDEH-RXN c
   Nodule_MNXM162 + Nodule_MNXM5 <-> Nodule_MNXM13 + Nodule_MNXM20 + Nodule_MNXM6  (cytosol)
   Genes: Nodule_GN7V-41964

428. Nodule R RXN0-5224 c
   Nodule_MNXM1 + Nodule_MNXM60 <-> Nodule_MNXM13 + Nodule_MNXM2  (cytosol)
   Genes: Nodule_GN7V-50198

429. Nodule R ACONITATEDEHYDR-RXN c
   Nodule_MNXM131 <-> Nodule_MNXM2 + Nodule_MNXM813  (cytosol)
   Genes: Nodule_GN7V-55513 or Nodule_GN7V-60027

430. Nodule R ACONITATEHYDR-RXN c
   Nodule_MNXM2 + Nodule_MNXM813 -> Nodule_MNXM162  (cytosol)
   Genes: Nodule_GN7V-60027 or Nodule_GN7V-55513

431. Nodule R RXN-9951 c
   Nodule_MNXM162 + Nodule_MNXM5 -> Nodule_MNXM1289 + Nodule_MNXM1 + Nodule_MNXM6  (cytosol)
   Genes: Nodule_GN7V-41964

432. Nodule R 2.7.1.90-RXN c
   Nodule_MNXM11 + Nodule_MNXM89621 <-> Nodule_MNXM1 + Nodule_MNXM90006 + Nodule_MNXM9  (cytosol)
   Genes: Nodule_GN7V-52437

433. Nodule R 3-HYDROXYBUTYRYL-COA-DEHYDROGENASE-RXN c
   Nodule_MNXM133 + Nodule_MNXM1 + Nodule_MNXM6 -> Nodule_MNXM446 + Nodule_MNXM5  (cytosol)
   Genes: Nodule_GN7V-46046

434. Nodule R RXN-11662 c
   Nodule_MNXM446 + Nodule_MNXM8 <-> Nodule_MNXM10 + Nodule_MNXM133 + Nodule_MNXM1  (cytosol)
   Genes: Nodule_GN7V-46046

435. Nodule R ALCOHOL-DEHYDROG-RXN c
   Nodule_MNXM303 + Nodule_MNXM8 <-> Nodule_MNXM10 + Nodule_MNXM1 + Nodule_MNXM75  (cytosol)

436. Nodule R GAPOXNPHOSPHN-RXN c
   Nodule_MNXM74 + Nodule_MNXM8 + Nodule_MNXM9 <-> Nodule_MNXM10 + Nodule_MNXM1 + Nodule_MNXM261  (cytosol)
   Genes: Nodule_GN7V-58526

437. Nodule R MALATE-DEH-RXN c
   Nodule_MNXM8 + Nodule_MNXM98 <-> Nodule_MNXM10 + Nodule_MNXM1 + Nodule_MNXM46  (cytosol)
   Genes: Nodule_GN7V-55246 or Nodule_GN7V-41749 or Nodule_GN7V-41749 or Nodule_GN7V-55246

438. Nodule R NADH-KINASE-RXN c
   Nodule_MNXM10 + Nodule_MNXM3 -> Nodule_MNXM1 + Nodule_MNXM6 + Nodule_MNXM7  (cytosol)
   Genes: Nodule_GN7V-44190

439. Nodule R ALLANTOINASE-RXN c
   Nodule_MNXM2 + Nodule_MNXM91795 <-> Nodule_MNXM1 + Nodule_MNXM584  (cytosol)
   Genes: Nodule_GN7V-52599

440. Nodule R AMP-DEAMINASE-RXN c
   Nodule_MNXM14 + Nodule_MNXM1 + Nodule_MNXM2 -> Nodule_MNXM125 + Nodule_MNXM15  (cytosol)
   Genes: Nodule_GN7V-60614

441. Nodule R HYPOXANPRIBOSYLTRAN-RXN c
   Nodule_MNXM11 + Nodule_MNXM125 <-> Nodule_MNXM213 + Nodule_MNXM91  (cytosol)
   Genes: Nodule_GN7V-51207

442. Nodule R RXN-7682 c
   Nodule_MNXM213 + Nodule_MNXM2 + Nodule_MNXM8 -> Nodule_MNXM10 + Nodule_MNXM174 + Nodule_MNXM1  (cytosol)
   Genes: Nodule_GN7V-55842

443. Nodule R NITRATE-REDUCTASE-NADH-RXN c
   Nodule_MNXM10 + Nodule_MNXM1 + Nodule_MNXM207 -> Nodule_MNXM107 + Nodule_MNXM2 + Nodule_MNXM8  (cytosol)
   Genes: Nodule_GN7V-63313

444. Nodule R ASNSYNB-RXN c
   Nodule_MNXM2 + Nodule_MNXM37 + Nodule_MNXM3 + Nodule_MNXM42 -> Nodule_MNXM11 + Nodule_MNXM147 + Nodule_MNXM14 + Nodule_MNXM1 + Nodule_MNXM89557  (cytosol)
   Genes: Nodule_GN7V-60301

445. Nodule R INORGPYROPHOSPHAT-RXN c
   Nodule_MNXM11 + Nodule_MNXM2 -> Nodule_MNXM1 + 2 Nodule_MNXM9  (cytosol)
   Genes: Nodule_GN7V-56475

446. Nodule R GLUTDEHYD-RXN c
   Nodule_MNXM15 + Nodule_MNXM1 + Nodule_MNXM20 + Nodule_MNXM6 -> Nodule_MNXM2 + Nodule_MNXM5 + Nodule_MNXM89557  (cytosol)
   Genes: Nodule_GN7V-47341

447. Nodule R F16BDEPHOS-RXN c
   Nodule_MNXM2 + Nodule_MNXM90006 -> Nodule_MNXM89621 + Nodule_MNXM9  (cytosol)
   Genes: Nodule_GN7V-54730

448. Nodule R 6PFRUCTPHOS-RXN c
   Nodule_MNXM3 + Nodule_MNXM89621 -> Nodule_MNXM1 + Nodule_MNXM7 + Nodule_MNXM90006  (cytosol)
   Genes: Nodule_GN7V-50393

449. Nodule R PEPDEPHOS-RXN c
   Nodule_MNXM1 + Nodule_MNXM73 + Nodule_MNXM7 -> Nodule_MNXM23 + Nodule_MNXM3  (cytosol)
   Genes: Nodule_GN7V-45782

450. Nodule R 2.6.1.58-RXN c
   Nodule_MNXM23 + Nodule_MNXM97 <-> Nodule_MNXM162242 + Nodule_MNXM32  (cytosol)
   Genes: Nodule_GN7V-64082

451. Nodule R RXN-10814 c
   Nodule_MNXM20 + Nodule_MNXM97 <-> Nodule_MNXM162242 + Nodule_MNXM89557  (cytosol)

452. Nodule R ALANINE-AMINOTRANSFERASE-RXN c
   Nodule_MNXM20 + Nodule_MNXM32 <-> Nodule_MNXM23 + Nodule_MNXM89557  (cytosol)
   Genes: Nodule_GN7V-64082

453. Nodule R RXN-10139 c
   Nodule_MNXM23 + Nodule_MNXM94 <-> Nodule_MNXM315 + Nodule_MNXM32  (cytosol)
   Genes: Nodule_GN7V-64082

454. Nodule R RXNDQC-2 c
   Nodule_MNXM1 + Nodule_MNXM315 + Nodule_MNXM4 + Nodule_MNXM6 -> Nodule_MNXM13 + Nodule_MNXM2 + Nodule_MNXM383 + Nodule_MNXM5  (cytosol)
   Genes: Nodule_GN7V-63289 or Nodule_GN7V-61725 or Nodule_GN7V-42828

455. Nodule R FUMHYDR-RXN c
   Nodule_MNXM2 + Nodule_MNXM93 -> Nodule_MNXM98  (cytosol)
   Genes: Nodule_GN7V-60779

456. Nodule R MALIC-NADP-RXN c
   Nodule_MNXM5 + Nodule_MNXM98 -> Nodule_MNXM13 + Nodule_MNXM23 + Nodule_MNXM6  (cytosol)
   Genes: Nodule_GN7V-52713

457. Nodule R RXN-6161 c
   Nodule_MNXM1 + Nodule_MNXM23 -> Nodule_MNXM13 + Nodule_MNXM75  (cytosol)

458. Nodule R RXN0-3962 c
   Nodule_MNXM2 + Nodule_MNXM5 + Nodule_MNXM75 -> 2 Nodule_MNXM1 + Nodule_MNXM26 + Nodule_MNXM6  (cytosol)

459. Nodule R RXN-15123 c
   Nodule_MNXM145836 + Nodule_MNXM1 + Nodule_MNXM2 -> Nodule_MNXM159 + Nodule_MNXM15  (cytosol)

460. Nodule R ASNSYNA-RXN c
   Nodule_MNXM15 + Nodule_MNXM3 + Nodule_MNXM42 -> Nodule_MNXM11 + Nodule_MNXM147 + Nodule_MNXM14 + Nodule_MNXM1  (cytosol)
   Genes: Nodule_GN7V-60301

461. TNR_ASN
   Nodule_MNXM147 + 0.25 Nodule_MNXM3 + 0.25 Root_MNXM3 -> 0.25 Nodule_MNXM1 + 0.25 Nodule_MNXM7 + 0.25 Nodule_MNXM9 + Root_MNXM147 + 0.25 Root_MNXM1 + 0.25 Root_MNXM7 + 0.25 Root_MNXM9  (cytosol)

462. Nodule R THIOREDOXIN-REDUCT-NADPH-RXN c
   Nodule_MNXM148 + Nodule_MNXM1 + Nodule_MNXM6 -> Nodule_MNXM5 + Nodule_MNXM96993  (cytosol)
   Genes: Nodule_GN7V-49442

463. Nodule R 6PGLUCONDEHYDROG-RXN c
   Nodule_MNXM325 + Nodule_MNXM5 -> Nodule_MNXM13 + Nodule_MNXM145 + Nodule_MNXM6  (cytosol)

464. Nodule R RIB5PISOM-RXN c
   Nodule_MNXM722712b <-> Nodule_MNXM145  (cytosol)
   Genes: Nodule_GN7V-49897

465. Nodule R RIBULP3EPIM-RXN c
   Nodule_MNXM145 <-> Nodule_MNXM186  (cytosol)
   Genes: Nodule_GN7V-41309

466. Nodule R GLU6PDEHYDROG-RXN c
   Nodule_MNXM508 + Nodule_MNXM5 -> Nodule_MNXM1 + Nodule_MNXM429 + Nodule_MNXM6  (cytosol)
   Genes: Nodule_GN7V-46335 or Nodule_GN7V-47220

467. Nodule R INOSINE-KINASE c
   Nodule_MNXM334 + Nodule_MNXM3 <-> Nodule_MNXM125 + Nodule_MNXM1 + Nodule_MNXM7  (cytosol)

468. Nodule R GDPKIN-RXN c
   Nodule_MNXM30 + Nodule_MNXM3 <-> Nodule_MNXM51 + Nodule_MNXM7  (cytosol)
   Genes: Nodule_GN7V-52215

469. Nodule R RXN0-5462 c
   Nodule_MNXM2 + Nodule_MNXM51 -> Nodule_MNXM1 + Nodule_MNXM30 + Nodule_MNXM9  (cytosol)
   Genes: Nodule_GN7V-45261 or Nodule_GN7V-44675

470. Nodule_GUANOSINE-PHOSPHORYLASE_c
   Nodule_MNXM401 + Nodule_MNXM9 <-> Nodule_MNXM259 + Nodule_MNXM295  (cytosol)

471. Nodule R INOSINE-PHOSPHORYLASE c
   Nodule_MNXM213 + Nodule_MNXM295 <-> Nodule_MNXM334 + Nodule_MNXM9  (cytosol)

472. Nodule R PHOSGLYPHOS-RXN c
   Nodule_MNXM126 + Nodule_MNXM3 <-> Nodule_MNXM261 + Nodule_MNXM7  (cytosol)
   Genes: Nodule_GN7V-48876 or Nodule_GN7V-54103

473. Nodule R METHYLENETHFDEHYDROG-NADP-RXN c
   Nodule_MNXM183 + Nodule_MNXM5 -> Nodule_MNXM511 + Nodule_MNXM6  (cytosol)
   Genes: Nodule_GN7V-54231

474. Nodule R METHENYLTHFCYCLOHYDRO-RXN c
   Nodule_MNXM2 + Nodule_MNXM511 -> Nodule_MNXM1 + Nodule_MNXM237  (cytosol)
   Genes: Nodule_GN7V-54231 or Nodule_GN7V-54231

475. Nodule R RXN0-267 c
   Nodule_MNXM22 + Nodule_MNXM96993 -> Nodule_MNXM148 + 2 Nodule_MNXM2  (cytosol)

476. Nodule R GLUTAMIN-RXN c
   Nodule_MNXM2 + Nodule_MNXM37 -> Nodule_MNXM15 + Nodule_MNXM89557  (cytosol)
   Genes: Nodule_GN7V-60301

477. Nodule R GLUTAMINESYN-RXN c
   Nodule_MNXM15 + Nodule_MNXM3 + Nodule_MNXM89557 -> Nodule_MNXM1 + Nodule_MNXM37 + Nodule_MNXM7 + Nodule_MNXM9  (cytosol)
   Genes: Nodule_GN7V-61211

478. TNR_GLN
   Nodule_MNXM37 + 0.25 Nodule_MNXM3 + 0.25 Root_MNXM3 -> 0.25 Nodule_MNXM1 + 0.25 Nodule_MNXM7 + 0.25 Nodule_MNXM9 + 0.25 Root_MNXM1 + Root_MNXM37 + 0.25 Root_MNXM7 + 0.25 Root_MNXM9  (cytosol)

479. Root R RIBOFLAVIN-SYN-RXN c
   2 Root_MNXM1313 + Root_MNXM1 -> Root_MNXM270 + Root_MNXM791  (cytosol)
   Genes: Root_GN7V-47520

480. Root R RIBOFLAVINKIN-RXN c
   Root_MNXM270 + Root_MNXM3 -> Root_MNXM119 + Root_MNXM1 + Root_MNXM7  (cytosol)
   Genes: Root_GN7V-66200 or Root_GN7V-43474 or Root_GN7V-48160 or Root_GN7V-49717 or Root_GN7V-52331

481. Root R RIBOFLAVINSYNDEAM-RXN c
   Root_MNXM1 + Root_MNXM2 + Root_MNXM648 -> Root_MNXM1532 + Root_MNXM15  (cytosol)
   Genes: Root_GN7V-53103 or Root_GN7V-55057

482. Root R RIBOFLAVINSYNREDUC-RXN c
   Root_MNXM1532 + Root_MNXM1 + Root_MNXM6 -> Root_MNXM1178 + Root_MNXM5  (cytosol)
   Genes: Root_GN7V-58097 or Root_GN7V-55881

483. Root R RIBOPHOSPHAT-RXN c
   Root_MNXM1178 + Root_MNXM2 -> Root_MNXM791 + Root_MNXM9  (cytosol)

484. Root R LUMAZINESYN-RXN c
   Root_MNXM164034 + Root_MNXM791 -> Root_MNXM1313 + Root_MNXM1 + 2 Root_MNXM2 + Root_MNXM9  (cytosol)
   Genes: Root_GN7V-53471

485. Root R RXN-10745-NADP c
   Root_MNXM1 + Root_MNXM4 + Root_MNXM6 -> Root_MNXM22 + Root_MNXM5  (cytosol)
   Genes: Root_GN7V-65412 or Root_GN7V-40491 or Root_GN7V-41966 or Root_GN7V-45885 or Root_GN7V-48192 or Root_GN7V-49317 or Root_GN7V-50188 or Root_GN7V-50569 or Root_GN7V-50851 or Root_GN7V-51779 or Root_GN7V-52398 or Root_GN7V-54261 or Root_GN7V-56857 or Root_GN7V-57414 or Root_GN7V-60306 or Root_GN7V-60887 or Root_GN7V-62266 or Root_GN7V-62557

486. Root R RXN-9952 c
   Root_MNXM325 + Root_MNXM5 -> Root_MNXM13 + Root_MNXM145 + Root_MNXM6  (cytosol)
   Genes: Root_GN7V-49806 or Root_GN7V-62523 or Root_GN7V-52307 or Root_GN7V-43181 or Root_GN7V-41617

487. Root R DIOHBUTANONEPSYN-RXN c
   Root_MNXM145 -> Root_MNXM164034 + Root_MNXM1 + Root_MNXM39  (cytosol)
   Genes: Root_GN7V-48339 or Root_GN7V-48704 or Root_GN7V-59525 or Root_GN7V-44009 or Root_GN7V-46614 or Root_GN7V-64257 or Root_GN7V-63317

488. Root R RXN-1101 c
   Root_MNXM1 + Root_MNXM264 + Root_MNXM6 -> Root_MNXM12 + Root_MNXM4534 + Root_MNXM5  (cytosol)

489. Root R RXN-1102 c
   Root_MNXM1 + Root_MNXM4534 + Root_MNXM6 -> Root_MNXM2944 + Root_MNXM5  (cytosol)

490. Root R RXN-1103 c
   Root_MNXM1 + Root_MNXM4 + Root_MNXM505 + Root_MNXM6 -> Root_MNXM2 + Root_MNXM5 + Root_MNXM890  (cytosol)

491. Root R 3.1.3.77-RXN c
   Root_MNXM162358 + Root_MNXM2 -> Root_MNXM1 + Root_MNXM494 + Root_MNXM9  (cytosol)
   Genes: Root_GN7V-65325 or Root_GN7V-47253 or Root_GN7V-59159 or Root_GN7V-63574

492. Root R RXN-1125 c
   Root_MNXM1 + Root_MNXM2283 + Root_MNXM6 -> Root_MNXM2865 + Root_MNXM5  (cytosol)

493. Root R RXN-1142 c
   Root_MNXM1 + Root_MNXM4 + Root_MNXM6 + Root_MNXM858 -> Root_MNXM2 + Root_MNXM3506 + Root_MNXM5  (cytosol)
   Genes: Root_GN7V-58822 or Root_GN7V-50977 or Root_GN7V-59826 or Root_GN7V-62059 or Root_GN7V-51657 or Root_GN7V-62403 or Root_GN7V-55351 or Root_GN7V-53872 or Root_GN7V-49962 or Root_GN7V-50513

494. Root R 6PGLUCONOLACT-RXN c
   Root_MNXM2 + Root_MNXM429 -> Root_MNXM1 + Root_MNXM325  (cytosol)
   Genes: Root_GN7V-43815 or Root_GN7V-46258 or Root_GN7V-53560 or Root_GN7V-59532 or Root_GN7V-60776 or Root_GN7V-63712

495. Root R RXN-11654 c
   Root_MNXM1 + Root_MNXM6 + Root_MNXM858 -> Root_MNXM5 + Root_MNXM880  (cytosol)
   Genes: Root_GN7V-46431 or Root_GN7V-62970 or Root_GN7V-55687 or Root_GN7V-54735 or Root_GN7V-54384 or Root_GN7V-41932

496. Root R 2.4.1.111-RXN c
   Root_MNXM722710 + Root_MNXM880 -> Root_MNXM17 + Root_MNXM1 + Root_MNXM2362  (cytosol)
   Genes: Root_GN7V-42717 or Root_GN7V-55129 or Root_GN7V-46804 or Root_GN7V-42579 or Root_GN7V-53610 or Root_GN7V-41356 or Root_GN7V-58566

497. Root R UDPKIN-RXN c
   Root_MNXM17 + Root_MNXM3 -> Root_MNXM121 + Root_MNXM7  (cytosol)
   Genes: Root_GN7V-52215 or Root_GN7V-45814 or Root_GN7V-63860 or Root_GN7V-56959

498. Root R DCDPKIN-RXN c
   Root_MNXM3 + Root_MNXM411 <-> Root_MNXM360 + Root_MNXM7  (cytosol)
   Genes: Root_GN7V-45814 or Root_GN7V-63860

499. Root R DGDPKIN-RXN c
   Root_MNXM3 + Root_MNXM436 <-> Root_MNXM344 + Root_MNXM7  (cytosol)
   Genes: Root_GN7V-45814 or Root_GN7V-63860

500. Root R DTDPKIN-RXN c
   Root_MNXM152 + Root_MNXM3 <-> Root_MNXM394 + Root_MNXM7  (cytosol)
   Genes: Root_GN7V-45814 or Root_GN7V-63860

501. Root R DTMPKI-RXN c
   Root_MNXM257 + Root_MNXM3 <-> Root_MNXM152 + Root_MNXM7  (cytosol)
   Genes: Root_GN7V-55791

502. Root R PHOSGLYPHOS-RXN c
   Root_MNXM126 + Root_MNXM3 <-> Root_MNXM261 + Root_MNXM7  (cytosol)
   Genes: Root_GN7V-41144 or Root_GN7V-48188 or Root_GN7V-48876 or Root_GN7V-51855 or Root_GN7V-54103 or Root_GN7V-62886

503. Root R RXN-10862 c
   Root_MNXM2 + Root_MNXM7 -> Root_MNXM14 + Root_MNXM1 + Root_MNXM9  (cytosol)
   Genes: Root_GN7V-45860 or Root_GN7V-61299 or Root_GN7V-61016 or Root_GN7V-63180 or Root_GN7V-52817 or Root_GN7V-43746 or Root_GN7V-52917

504. Root R RXN-15123 c
   Root_MNXM145836 + Root_MNXM1 + Root_MNXM2 -> Root_MNXM159 + Root_MNXM15  (cytosol)

505. TRN_AMMONIUM
   0.25 Nodule_MNXM3 + Root_MNXM15 + 0.25 Root_MNXM3 -> Nodule_MNXM15 + 0.25 Nodule_MNXM1 + 0.25 Nodule_MNXM7 + 0.25 Nodule_MNXM9 + 0.25 Root_MNXM1 + 0.25 Root_MNXM7 + 0.25 Root_MNXM9  (cytosol)

506. Root R RXN-15127 c
   Root_MNXM1 + Root_MNXM2 + Root_MNXM9845 -> Root_MNXM15 + Root_MNXM23  (cytosol)
   Genes: Root_GN7V-64685 or Root_GN7V-65708 or Root_GN7V-65952 or Root_GN7V-66224

507. R_NoduleBiomass
   1278.58 Root_MNXM114 + 21.9693 Root_MNXM134 + 154.108 Root_MNXM140 + 98.803 Root_MNXM142 + 902.249 Root_MNXM15 + 12429.1 Root_MNXM167 + 124.039 Root_MNXM199 + 76.9815 Root_MNXM231 + 14.419 Root_MNXM29 + 22.8842 Root_MNXM32 + 25.4211 Root_MNXM37 + 122808 Root_MNXM4 + 18.5337 Root_MNXM53 + 62.0465 Root_MNXM58 + 0.002375 Root_MNXM653 + 54.6448 Root_MNXM70 + 45.2176 Root_MNXM78 + 174.057 Root_MNXM9 -> BiomassNodule  (cytosol)

508. Root R URUR-RXN c
   Root_MNXM2 + Root_MNXM97019 <-> Root_MNXM15 + Root_MNXM490  (cytosol)

509. Root R UREIDOGLYCOLATE-HYDROLASE-RXN c
   2 Root_MNXM1 + Root_MNXM2 + Root_MNXM490 -> Root_MNXM13 + 2 Root_MNXM15 + Root_MNXM69  (cytosol)
   Genes: Root_GN7V-43624 or Root_GN7V-47325 or Root_GN7V-60603

510. Root UREIDOGLYCOLATE-LYASE-RXN c
   Root_MNXM490 <-> Root_MNXM117 + Root_MNXM69  (cytosol)

511. Root R UREASE-RXN c
   Root_MNXM117 + 2 Root_MNXM1 + Root_MNXM2 -> Root_MNXM13 + 2 Root_MNXM15  (cytosol)
   Genes: Root_GN7V-47082 or Root_GN7V-56355 or Root_GN7V-60414

512. Root R RXN-2581 c
   Root_MNXM1 + Root_MNXM2787 + Root_MNXM4 + Root_MNXM6 -> Root_MNXM2 + Root_MNXM4499 + Root_MNXM5  (cytosol)

513. Root R ACONITATEDEHYDR-RXN c
   Root_MNXM131 <-> Root_MNXM2 + Root_MNXM813  (cytosol)
   Genes: Root_GN7V-65505 or Root_GN7V-65581 or Root_GN7V-66543 or Root_GN7V-66916 or Root_GN7V-42623 or Root_GN7V-46281 or Root_GN7V-52038 or Root_GN7V-54208 or Root_GN7V-55513 or Root_GN7V-56050 or Root_GN7V-56776 or Root_GN7V-58050 or Root_GN7V-58920 or Root_GN7V-60027

514. Root R ACONITATEHYDR-RXN c
   Root_MNXM2 + Root_MNXM813 -> Root_MNXM162  (cytosol)
   Genes: Root_GN7V-52038 or Root_GN7V-58050 or Root_GN7V-56776 or Root_GN7V-60027 or Root_GN7V-42623 or Root_GN7V-55513 or Root_GN7V-65505 or Root_GN7V-65581 or Root_GN7V-66543 or Root_GN7V-66916 or Root_GN7V-46281 or Root_GN7V-54208 or Root_GN7V-56050 or Root_GN7V-58920

515. Root R AGMATINE-DEIMINASE-RXN c
   Root_MNXM2 + Root_MNXM328 -> Root_MNXM1243 + Root_MNXM15  (cytosol)
   Genes: Root_GN7V-49418

516. Root R ALLANTOICASE-RXN c
   Root_MNXM2 + Root_MNXM584 -> Root_MNXM117 + Root_MNXM490  (cytosol)

517. Root R ALLANTOINASE-RXN c
   Root_MNXM2 + Root_MNXM91795 -> Root_MNXM1 + Root_MNXM584  (cytosol)
   Genes: Root_GN7V-40679 or Root_GN7V-50323 or Root_GN7V-51072 or Root_GN7V-52599

518. Root R RXN-5461 c
   Root_MNXM1 + Root_MNXM451 + Root_MNXM6 -> Root_MNXM5 + Root_MNXM899  (cytosol)
   Genes: Root_GN7V-50085 or Root_GN7V-49040 or Root_GN7V-63844

519. Root R DTDPRHAMSYNTHMULTI-RXN c
   Root_MNXM899 + Root_MNXM8 -> Root_MNXM10 + Root_MNXM1 + Root_MNXM451  (cytosol)
   Genes: Root_GN7V-50085 or Root_GN7V-49040 or Root_GN7V-63844

520. Root R RXN-5481 c
   Root_MNXM1 + Root_MNXM2873 + Root_MNXM6 -> Root_MNXM5 + Root_MNXM655  (cytosol)
   Genes: Root_GN7V-50085 or Root_GN7V-49040 or Root_GN7V-63844

521. Root R RXN0-1483 c
   4 Root_IRON(II) + 4 Root_MNXM1 + Root_MNXM4 -> 4 Root_IRON(III) + 2 Root_MNXM2  (cytosol)
   Genes: Root_GN7V-41591 or Root_GN7V-43350 or Root_GN7V-43379 or Root_GN7V-45771 or Root_GN7V-49568 or Root_GN7V-51568 or Root_GN7V-53833 or Root_GN7V-54857 or Root_GN7V-55031 or Root_GN7V-55789 or Root_GN7V-56301 or Root_GN7V-59599 or Root_GN7V-63976 or Root_GN7V-64348

522. Root R APYRASE-RXN c
   2 Root_MNXM2 + Root_MNXM3 -> Root_MNXM14 + 2 Root_MNXM1 + 2 Root_MNXM9  (cytosol)
   Genes: Root_GN7V-45860 or Root_GN7V-61299 or Root_GN7V-61016 or Root_GN7V-63180 or Root_GN7V-52817 or Root_GN7V-43746 or Root_GN7V-52917

523. Root R RXN0-5330-(NADP) c
   Root_MNXM176 + Root_MNXM1 + Root_MNXM6 -> Root_MNXM202 + Root_MNXM5  (cytosol)
   Genes: Root_GN7V-58428 or Root_GN7V-45650 or Root_GN7V-63423 or Root_GN7V-44520 or Root_GN7V-62194 or Root_GN7V-62049 or Root_GN7V-43963 or Root_GN7V-43845 or Root_GN7V-55833 or Root_GN7V-61933 or Root_GN7V-42805 or Root_GN7V-41653 or Root_GN7V-47605 or Root_GN7V-53288 or Root_GN7V-64914 or Root_GN7V-64985 or Root_GN7V-65231 or Root_GN7V-65255 or Root_GN7V-65277 or Root_GN7V-65322 or Root_GN7V-65435 or Root_GN7V-65471 or Root_GN7V-66053 or Root_GN7V-66880

524. Root R SAMDECARB-RXN c
   Root_MNXM16 + Root_MNXM1 -> Root_MNXM13 + Root_MNXM321  (cytosol)
   Genes: Root_GN7V-40680 or Root_GN7V-43102 or Root_GN7V-54396 or Root_GN7V-55877 or Root_GN7V-56029 or Root_GN7V-57214 or Root_GN7V-57909 or Root_GN7V-61051 or Root_GN7V-63098

525. Root R SERINE--TRNA-LIGASE-RXN c
   Root_MNXM1 + Root_MNXM3 + Root_MNXM53 + Root_MNXM91028 -> Root_MNXM11 + Root_MNXM14 + Root_MNXM89803  (cytosol)
   Genes: Root_GN7V-56926 or Root_GN7V-44638 or Root_GN7V-43547 or Root_GN7V-42738

526. Root R SULFATE-ADENYLYLTRANS-RXN c
   Root_MNXM1 + Root_MNXM3 + Root_MNXM58 -> Root_MNXM11 + Root_MNXM287  (cytosol)
   Genes: Root_GN7V-45513 or Root_GN7V-49196 or Root_GN7V-48687 or Root_GN7V-45934

527. Root R THIOREDOXIN-REDUCT-NADPH-RXN c
   Root_MNXM148 + Root_MNXM1 + Root_MNXM6 -> Root_MNXM5 + Root_MNXM96993  (cytosol)
   Genes: Root_GN7V-64635 or Root_GN7V-64636 or Root_GN7V-64666 or Root_GN7V-64676 or Root_GN7V-64686 or Root_GN7V-64719 or Root_GN7V-64796 or Root_GN7V-64841 or Root_GN7V-64945 or Root_GN7V-64950 or Root_GN7V-64988 or Root_GN7V-65030 or Root_GN7V-65094 or Root_GN7V-65101 or Root_GN7V-65148 or Root_GN7V-65172 or Root_GN7V-65214 or Root_GN7V-65273 or Root_GN7V-65547 or Root_GN7V-65633 or Root_GN7V-65636 or Root_GN7V-65643 or Root_GN7V-65802 or Root_GN7V-65932 or Root_GN7V-66185 or Root_GN7V-66237 or Root_GN7V-66247 or Root_GN7V-66304 or Root_GN7V-66342 or Root_GN7V-66343 or Root_GN7V-66425 or Root_GN7V-66467 or Root_GN7V-66568 or Root_GN7V-66581 or Root_GN7V-66756 or Root_GN7V-66969 or Root_GN7V-66972 or Root_GN7V-66975 or Root_GN7V-66977 or Root_GN7V-66980 or Root_GN7V-67137 or Root_GN7V-67183 or Root_GN7V-67243 or Root_GN7V-67259 or Root_GN7V-67285 or Root_GN7V-49442 or Root_GN7V-55616 or Root_GN7V-58351 or Root_GN7V-63644 or Root_GN7V-64289

528. Root R CDPREDUCT-RXN c
   Root_MNXM220 + Root_MNXM96993 -> Root_MNXM148 + Root_MNXM2 + Root_MNXM411  (cytosol)

529. Root R ASNSYNB-RXN c
   Root_MNXM2 + Root_MNXM37 + Root_MNXM3 + Root_MNXM42 -> Root_MNXM11 + Root_MNXM147 + Root_MNXM14 + Root_MNXM1 + Root_MNXM89557  (cytosol)
   Genes: Root_GN7V-64627 or Root_GN7V-65032 or Root_GN7V-45656 or Root_GN7V-47939 or Root_GN7V-52289 or Root_GN7V-53237 or Root_GN7V-56809 or Root_GN7V-60301 or Root_GN7V-62859

530. TRN_ASN
   0.25 Nodule_MNXM3 + Root_MNXM147 + 0.25 Root_MNXM3 -> Nodule_MNXM147 + 0.25 Nodule_MNXM1 + 0.25 Nodule_MNXM7 + 0.25 Nodule_MNXM9 + 0.25 Root_MNXM1 + 0.25 Root_MNXM7 + 0.25 Root_MNXM9  (cytosol)

531. Root R THREONINE--TRNA-LIGASE-RXN c
   Root_MNXM142 + Root_MNXM1 + Root_MNXM3 + Root_MNXM90883 -> Root_MNXM11 + Root_MNXM14 + Root_MNXM167417  (cytosol)
   Genes: Root_GN7V-64580 or Root_GN7V-45962 or Root_GN7V-54521 or Root_GN7V-55657 or Root_GN7V-63665

532. Root R TRANS-CINNAMATE-4-MONOOXYGENASE-RXN c
   Root_MNXM1 + Root_MNXM438 + Root_MNXM4 + Root_MNXM6 -> Root_MNXM2 + Root_MNXM505 + Root_MNXM5  (cytosol)
   Genes: Root_GN7V-61551 or Root_GN7V-46708 or Root_GN7V-58916 or Root_GN7V-59177

533. Root R CONIFERIN-BETA-GLUCOSIDASE-RXN c
   Root_MNXM2362 + Root_MNXM2 -> Root_MNXM105 + Root_MNXM880  (cytosol)
   Genes: Root_GN7V-62371 or Root_GN7V-60051 or Root_GN7V-52659

534. Root R ALDOSE-1-EPIMERASE-RXN c
   Root_MNXM99 <-> Root_MNXM105  (cytosol)
   Genes: Root_GN7V-45980 or Root_GN7V-45849 or Root_GN7V-51746 or Root_GN7V-45616 or Root_GN7V-61396 or Root_GN7V-50779 or Root_GN7V-56849 or Root_GN7V-44663 or Root_GN7V-47563 or Root_GN7V-51415 or Root_GN7V-42235

535. Root R GLUCISOM-RXN c
   Root_MNXM105 <-> Root_MNXM175  (cytosol)

536. Root R GLUCOKIN-RXN c
   Root_MNXM105 + Root_MNXM3 -> Root_MNXM1 + Root_MNXM508 + Root_MNXM7  (cytosol)
   Genes: Root_GN7V-64116 or Root_GN7V-49301

537. Root R TRYPTOPHAN--TRNA-LIGASE-RXN c
   Root_MNXM1 + Root_MNXM3 + Root_MNXM90755 + Root_MNXM94 -> Root_MNXM11 + Root_MNXM14 + Root_MNXM167418  (cytosol)
   Genes: Root_GN7V-42404 or Root_GN7V-49182 or Root_GN7V-56499 or Root_GN7V-58448

538. Root R UDP-GLUCURONATE-DECARBOXYLASE-RXN c
   Root_MNXM1 + Root_MNXM87 -> Root_MNXM13 + Root_MNXM284  (cytosol)
   Genes: Root_GN7V-40664 or Root_GN7V-44636 or Root_GN7V-45271 or Root_GN7V-45376 or Root_GN7V-46065 or Root_GN7V-46578 or Root_GN7V-48249 or Root_GN7V-49980 or Root_GN7V-50932 or Root_GN7V-51211 or Root_GN7V-51216 or Root_GN7V-51441 or Root_GN7V-54157 or Root_GN7V-56714 or Root_GN7V-57525 or Root_GN7V-57905 or Root_GN7V-60780 or Root_GN7V-61490 or Root_GN7V-62779 or Root_GN7V-63285 or Root_GN7V-63500 or Root_GN7V-64043